# Nucleotide excision repair - Pseudomonas sp. MRSN12121
KEGG pathway psem03420
Organism: Pseudomonas sp. MRSN12121 (Prokaryotes > Bacteria > other Gammaproteobacteria > Pseudomonas)
Derived from the reference map by orthology, which does not show that the pathway is active here.
Class: Genetic Information Processing > Replication and repair

[Genes]
  TO66_10000: transcription-repair coupling factor [K03723; EC 5.6.2.4]
  TO66_19420: excinuclease ABC subunit A [K03701]
  TO66_28005: excinuclease ABC subunit A [K03701]
  TO66_10410: excinuclease ABC subunit B [K03702]
  uvrC (TO66_19015): excinuclease ABC subunit C [K03703]
  TO66_30615: DNA helicase UvrD [K03657; EC 5.6.2.4]
  uvrD (TO66_31280): DNA-dependent helicase II [K03657; EC 5.6.2.4]
  TO66_00400: DNA polymerase I [K02335; EC 2.7.7.7]
  TO66_09720: NAD-dependent DNA ligase LigA [K01972; EC 6.5.1.2]
  TO66_29280: NAD-dependent DNA ligase LigB [K01972; EC 6.5.1.2]
  TO66_16480: ATP-dependent DNA helicase [K10844; EC 5.6.2.3]
